Organism: Vibrio fluvialis PG41
Category: Metabolite Pathway / Metabolic
Propagated by homology from SMP0653495

Description:
The metabolism of 1-Acyl-sn-glycero-3-phosphoethanolamine compounds represents a tightly coordinated sequence of biosynthetic and degradative processes that connect lipid metabolism with central carbon pathways such as glycolysis. The pathway typically begins with the formation of glycerol 3-phosphate, generated through the NADPH-dependent reduction of dihydroxyacetone phosphate (DHAP) by glycerol-3-phosphate dehydrogenase, linking the lipid pathway to glycolytic intermediates. This glycerol 3-phosphate then serves as a foundational scaffold for phospholipid biosynthesis. In the first acylation step, glycerol-3-phosphate acyltransferase transfers an acyl group from a corresponding acyl-CoA (such as lauroyl-, myristoyl-, or palmitoyl-CoA) to the sn-1 position, producing a lysophosphatidic acid (LysoPA) species. A second acyl chain, typically unsaturated, is added at the sn-2 position by 1-acylglycerol-3-phosphate O-acyltransferase, forming a fully acylated phosphatidic acid (PA). This PA is then activated by CDP-diglyceride synthetase using cytidine triphosphate (CTP) to yield CDP-diacylglycerol (CDP-DG), a key intermediate in the biosynthesis of phospholipids. Through the action of phosphatidylserine synthase, L-serine is incorporated to form phosphatidylserine (PS), which is subsequently decarboxylated by phosphatidylserine decarboxylase to produce phosphatidylethanolamine (PE). This PE can then undergo N-acylation of its ethanolamine headgroup, catalyzed by phospholipase A1, which transfers an additional acyl group (often saturated) from an acyl-CoA to form 1-Acyl-sn-glycero-3-phosphoethanolamine (N-acyl-PE). At this point, the N-acyl-PE molecule may function as a membrane-associated signaling or structural lipid. However, it can also be routed back into central metabolism. Glycerophosphoryl diester phosphodiesterase hydrolyzes the compound to yield 1-acyl-sn-glycerol 3-phosphate, ethanolamine, and a proton. The liberated ethanolamine is further catabolized by ethanolamine ammonia-lyase, which converts it into acetaldehyde and ammonia. Acetaldehyde is then oxidized by acetaldehyde dehydrogenase in the presence of NAD⁺ and Coenzyme A to form acetyl-CoA, a core metabolic intermediate that feeds directly into the TCA cycle or glycolysis via the acetyl-CoA.

Pathway: 1-Acyl-sn-glycero-3-phosphoglycerol (N-C14:0) metabolism (SMP0700186)